Folate biosynthesis in Mycoplasma bovis (strain Hubei-1)
Subsystem of Path2Models BMID000000140617, a genome-scale metabolic model of Mycoplasma bovis (strain Hubei-1). It holds 2 reactions.
The model assigns no subsystems; reactions are grouped by the KEGG pathway of their KEGG reaction, so a group may be only a fragment of its pathway. Arrows are two-way because the pipeline did not curate directions.

- H(+) + dihydrofolate(2-) + ADP + phosphate <-> ATP + L-glutamate + 7,8-dihydropteroate in the intracellular. 7,8-dihydropteroate:L-glutamate ligase (ADP-forming) (EC 6.3.2.12, 6.3.2.17), no gene assigned.
- H(+) + dihydrofolate(2-) + NADPH <-> NADP(+) + (6S)-5,6,7,8-tetrahydrofolate in the intracellular. 5,6,7,8-tetrahydrofolate:NADP+ oxidoreductase (EC 1.5.1.3), no gene assigned.